Folate metabolism in Escherichia coli KTE64
Subsystem of AGORA2 Escherichia coli KTE64, a genome-scale metabolic model of Escherichia coli KTE64, version 2.01. It holds 29 reactions and 32 genes.

reaction | equation | compartment | EC | gene rule | PMID
4-amino-4-deoxychorismate synthase | chorismate + L-glutamine => 4-amino-4-deoxychorismate + L-glutamate | cytosol | 2.6.1.85 | 1182671.3.1854_22.peg or 1182671.3.3622_21.peg | -
4-aminobenzoate synthase | 4-amino-4-deoxychorismate => 4-Aminobenzoate + H+ + Pyruvate | cytosol | 4.1.3.38 | 1182671.3.1039.peg | -
dihydropteroate synthase | 2-Amino-4-hydroxy-6-hydroxymethyl-7,8-dihydropteridine + 4-Aminobenzoate => Dihydropteroate + H2O | cytosol | 2.5.1.15 | (WP_000764731.1 or A1U1_RS08135) or WP_000445231.1 | -
dihydrofolate synthase | ATP + Dihydropteroate + L-glutamate => ADP + 7,8-Dihydrofolate + H+ + phosphate | cytosol | 6.3.2.12 | 1182671.3.2509_11_19.peg | -
dihydrofolate reductase | 7,8-Dihydrofolate + NADP+ <=> Folate + NADPH | cytosol | 1.5.1.3 | A1U1_RS16630 or (WP_001487721.1 or A1U1_RS0125965) | -
Dihydrofolate Reductase | 7,8-Dihydrofolate + H+ + NADPH <=> NADP+ + 5,6,7,8-Tetrahydrofolate | cytosol | 1.5.1.3 | 1182671.3.4813_12.peg | -
5-Formyltetrahydrofolate:L-glutamate N-formiminotransferase | 5-formyltetrahydrofolate(2-) + L-glutamate <=> H+ + N-Formyl-L-glutamate + 5,6,7,8-Tetrahydrofolate | cytosol | - | WP_000004454.1 or A1U1_RS07650 | -
TetrahydrofolateL-glutamate gamma-ligase (ADP-forming) | ATP + L-glutamate + 5,6,7,8-Tetrahydrofolate => ADP + H+ + phosphate + Tetrahydrofolyl-[Glu](2) | cytosol | 6.3.2.17 | 1182671.3.2509_11_19.peg | -
Glutamate formiminotransferase (EC 2.1.2.5) @ Glutamate formyltransferase | 5-Formiminotetrahydrofolate + L-glutamate <=> N-Formimidoyl-L-glutamate + H+ + 5,6,7,8-Tetrahydrofolate | cytosol | 2.1.2.5 | A1U1_RS07650 or WP_000004454.1 | -
Glycine Cleavage System | Glycine + NAD+ + 5,6,7,8-Tetrahydrofolate => CO2 + 5,10-Methylenetetrahydrofolate + NADH + Ammonium | cytosol | 2.1.2.10 | WP_001028614.1 or A1U1_RS11715 | -
methylenetetrahydrofolate reductase NADPH2 | 5-Methyltetrahydrofolate + NADP+ <=> 2 H+ + 5,10-Methylenetetrahydrofolate + NADPH | cytosol | 1.5.1.20 | WP_000007523.1 or A1U1_RS04045 | -
Methylenetetrahydrofolate Dehydrogenase (NADP) | 5,10-Methylenetetrahydrofolate + NADP+ <=> 5,10-Methenyltetrahydrofolate + NADPH | cytosol | 1.5.1.5 | A1U1_RS22330 and A1U1_RS22330 | -
aminomethyltransferase | 5-formyltetrahydrofolate(2-) + H+ <=> H2O + 5,10-Methenyltetrahydrofolate | cytosol | - | WP_001028614.1 or A1U1_RS11715 | -
Methenyltetrahydrofolate Cyclohydrolase | H2O + 5,10-Methenyltetrahydrofolate <=> 10-Formyltetrahydrofolate + H+ | cytosol | 3.5.4.9 | A1U1_RS22330 and A1U1_RS22330 | -
Folylpolyglutamate Synthetase (10Fthf) | 10-Formyltetrahydrofolate + ATP + 4 L-glutamate => 10-formyltetrahydrofolate-[Glu](5) + ADP + 3 H2O + H+ + phosphate | cytosol | 6.3.2.17 | A1U1_RS12565 and A1U1_RS12565 | -
formyltetrahydrofolate deformylase | 10-Formyltetrahydrofolate + H2O => Formate + H+ + 5,6,7,8-Tetrahydrofolate | cytosol | 3.5.1.10 | WP_000555849.1 or A1U1_RS18545 | -
rxn03005 | N2-Formyl-N1-(5-phospho-D-ribosyl)glycinamide + 2 H+ + 5,6,7,8-Tetrahydrofolate <=> N1-(5-Phospho-D-ribosyl)glycinamide + H2O + 5,10-Methenyltetrahydrofolate | cytosol | - | A1U1_RS11715 or WP_001028614.1 | -
dihydropteroate synthase | 2-Amino-4-hydroxy-6-hydroxymethyl-7,8-dihydropteridine diphosphate + 4-Aminobenzoate => Dihydropteroate + Diphosphate | cytosol | 2.5.1.15 | 1182671.3.3449.peg | -
alkaline phosphatase (Dihydroneopterin) | 7,8-dihydroneopterin 3-triphosphate(4-) + 3 H2O => Dihydroneopterin + 2 H+ + 3 phosphate | cytosol | 3.1.3.1 | WP_000814399.1 or A1U1_RS23010 | -
dihydroneopterin aldolase | Dihydroneopterin => 2-Amino-4-hydroxy-6-hydroxymethyl-7,8-dihydropteridine + glycolaldehyde | cytosol | 4.1.2.25 | 1182671.3.3326_7.peg | -
2-amino-4-hydroxy-6-hydroxymethyldihydropteridine diphosphokinase | 2-Amino-4-hydroxy-6-hydroxymethyl-7,8-dihydropteridine + ATP => 2-Amino-4-hydroxy-6-hydroxymethyl-7,8-dihydropteridine diphosphate + AMP + H+ | cytosol | 2.7.6.3 | 1182671.3.4914.peg | -
Meso-diaminopimelate D-dehydrogenase | meso-2,6-Diaminoheptanedioate + H2O + NADP+ <=> H+ + L-2-Amino-6-oxopimelate + NADPH + Ammonium | cytosol | 1.4.1.16 | 1182671.3.3077.peg | -
Dihydroneopterin triphosphate pyrophosphatase | 7,8-dihydroneopterin 3-triphosphate(4-) + H2O => Dihydroneopterin monophosphate + H+ + Diphosphate | cytosol | 3.6.1.- | - | -
Dihydroneopterin monophosphate dephosphorylase | Dihydroneopterin monophosphate + H2O => Dihydroneopterin + phosphate | cytosol | 3.6.1.- | - | -
5-Formethyltetrahydrofolate Cyclo-Ligase | 5-formyltetrahydrofolate(2-) + ATP => ADP + 5,10-Methenyltetrahydrofolate + phosphate | cytosol | 6.3.3.2 | A1U1_RS09475 or WP_000192748.1 | -
GTP 7, 8-8, 9-Dihydrolase | GTP + H2O => Formamidopyrimidine nucleoside triphosphate | cytosol | 3.5.4.16 | A1U1_RS13645 or (WP_001065695.1 or A1U1_RS05605) | -
Formamidopyrimidine Nucleoside Triphosphate 7, 8-8, 9-Dihydrolase | Formamidopyrimidine nucleoside triphosphate + H2O => 2,5-Diaminopyrimidine nucleoside triphosphate + Formate + H+ | cytosol | 3.5.4.16 | A1U1_RS13645 or (A1U1_RS05605 or WP_001065695.1) | -
GTP 7, 8-8, 9-Dihydrolase | 2,5-Diaminopyrimidine nucleoside triphosphate => 2,5-Diamino-6-(5-triphosphoryl-3,4-trihydroxy-2-oxopentyl)- amino-4-oxopyrimidine | cytosol | 3.5.4.16 | A1U1_RS13645 or (A1U1_RS05605 or WP_001065695.1) | -
2-Amino-4-Hydroxy-6- (Erythro-1, 2, 3-Trihydroxypropyl) Dihydropteridine Triphosphate 7, 8-8, 9-Dihydrolase | 7,8-dihydroneopterin 3-triphosphate(4-) + H2O => 2,5-Diamino-6-(5-triphosphoryl-3,4-trihydroxy-2-oxopentyl)- amino-4-oxopyrimidine | cytosol | 3.5.4.16 | A1U1_RS13645 or (A1U1_RS05605 or WP_001065695.1) | -